Alternate Carbon Metabolism in an organism or community that the file does not name
Subsystem of SRR9206407.asm1 (Gibbons-Lab/2021_microbiome_course_data), a genome-scale metabolic model of an organism or community that the file does not name. It holds 136 reactions and 110 genes.
The model file names no subsystems; reactions are grouped by the subsystem or pathway that their identifiers have in BiGG, VMH, KEGG or MetaCyc, so a group may be only a fragment of its pathway.

reaction | equation | compartment | EC | gene rule | PMID
13PPDH2: 1,3-propanediol dehydrogenase | 3-Hydroxypropanal + H+ + NADPH <=> 1,3-Propanediol + NADP+ | cytosol | - | k141_4_11 | -
2DGLCNRx: 2-dehydro-D-gluconate reductase (NADH) | 2-Dehydro-D-gluconate + H+ + NADH => D-Gluconate + NAD+ | cytosol | - | k141_54_55 | -
5DKGR: 5-keto-D-gluconate 5-reductase | D-Gluconate + NAD+ <=> 5-Dehydro-D-gluconate + H+ + NADH | cytosol | - | k141_38_94 | -
5DGLCNR: 5-dehydro-D-gluconate reductase | 5-Dehydro-D-gluconate + H+ + NADPH => D-Gluconate + NADP+ | cytosol | 1.1.1.69 | k141_38_94 | -
GNK: Gluconokinase | ATP + D-Gluconate => 6-Phospho-D-gluconate + ADP + H+ | cytosol | 2.7.1.12 | - | -
IDOND: L-idonate 5-dehydrogenase | 5-Dehydro-D-gluconate + H+ + NADH <=> L-Idonate + NAD+ | cytosol | 1.1.1.264, 1.1.1.366 | - | -
2DGLCNRy: 2-dehydro-D-gluconate reductase (NADPH) | 2-Dehydro-D-gluconate + H+ + NADPH => D-Gluconate + NADP+ | cytosol | 1.1.1.215 | k141_54_55 | -
AAMYLpp: Alpha-amylase (periplasm) | 1,4-alpha-D-glucan => Maltohexaose | periplasm | - | k141_31_50 | -
ACM6PH: N-acetylmuramate 6-phosphate hydrolase | N-acetylmuramate 6-phosphate + H2O => N-Acetyl-D-glucosamine 6-phosphate + D-Lactate | cytosol | 4.2.1.126 | k141_26_103 | -
AGDC: N-acetylglucosamine-6-phosphate deacetylase | N-Acetyl-D-glucosamine 6-phosphate + H2O => Acetate + D-Glucosamine 6-phosphate | cytosol | 3.5.1.25 | - | -
G6PDA: Glucosamine-6-phosphate deaminase | D-Glucosamine 6-phosphate + H2O => D-Fructose 6-phosphate + Ammonium | cytosol | 3.5.99.6 | k141_61_232 | -
F6PP: D-fructose 6-phosphate phosphatase | D-Fructose 6-phosphate + H2O => D-Fructose + Phosphate | cytosol | - | k141_22_139 or k141_61_228 | -
HEX7: Hexokinase (D-fructose:ATP) | ATP + D-Fructose => ADP + D-Fructose 6-phosphate + H+ | cytosol | 2.7.1.1, 2.7.1.4 | k141_31_121 or k141_50_103 or k141_54_3 or k141_5_50 | -
MAN6PI: Mannose-6-phosphate isomerase | D-Mannose 6-phosphate <=> D-Fructose 6-phosphate | cytosol | 5.3.1.8 | k141_16_2 or k141_35_45 or k141_50_29 | -
XYLI2: Xylose isomerase | D-Glucose <=> D-Fructose | cytosol | 5.3.1.5 | k141_29_41 | -
AMANAPEr: N-acetylmannosamine 6-phosphate epimerase | N-Acetyl-D-mannosamine 6-phosphate <=> N-Acetyl-D-glucosamine 6-phosphate | cytosol | 5.1.3.9 | k141_38_60 | -
ACNML: N-Acetylneuraminate lyase | N-Acetylneuraminate => N-Acetyl-D-mannosamine + Pyruvate | cytosol | 4.1.3.3 | k141_5_51 | -
AMANK: N-acetyl-D-mannosamine kinase | N-Acetyl-D-mannosamine + ATP => N-Acetyl-D-mannosamine 6-phosphate + ADP + H+ | cytosol | 2.7.1.60 | k141_49_54 or k141_54_3 or k141_56_6 | -
DDPGALA: 2-dehydro-3-deoxy-6-phosphogalactonate aldolase | 2-Dehydro-3-deoxy-D-galactonate 6-phosphate <=> Glyceraldehyde 3-phosphate + Pyruvate | cytosol | 4.1.2.21, 4.1.2.55 | - | -
TGBPA: Tagatose-bisphosphate aldolase | D-Tagatose 1,6-biphosphate <=> Dihydroxyacetone phosphate + Glyceraldehyde 3-phosphate | cytosol | 4.1.2.40 | k141_31_51 | -
ALKP: Alkaline phosphatase | Dihydroxyacetone phosphate + H2O => Dihydroxyacetone + Phosphate | cytosol | 3.1.3.1, 3.1.3.2 | k141_26_35 | -
DHAPT: Dihydroxyacetone phosphotransferase | Dihydroxyacetone + Phosphoenolpyruvate => Dihydroxyacetone phosphate + Pyruvate | cytosol | 2.7.1.121 | k141_64_12 or (k141_58_26 and k141_64_12) | -
FCLPA: L-fuculose 1-phosphate aldolase | L-Fuculose 1-phosphate <=> Dihydroxyacetone phosphate + L-Lactaldehyde | cytosol | 4.1.2.17 | k141_16_10 or k141_22_86 | -
G3PD2: Glycerol-3-phosphate dehydrogenase (NADP) | Glycerol 3-phosphate + NADP+ <=> Dihydroxyacetone phosphate + H+ + NADPH | cytosol | 1.1.1.94 | k141_66_48 | -
RMPA: Rhamnulose-1-phosphate aldolase | L-Rhamnulose 1-phosphate <=> Dihydroxyacetone phosphate + L-Lactaldehyde | cytosol | 4.1.2.19 | k141_56_60 or k141_56_63 | -
LCARS: Lacaldehyde reductase (S-propane-1,2-diol forming) | H+ + L-Lactaldehyde + NADH <=> (S)-Propane-1,2-diol + NAD+ | cytosol | 1.1.1.77 | k141_22_87 or k141_65_7 | -
MCITL2: Methylisocitrate lyase | Methylisocitrate <=> Pyruvate + Succinate | cytosol | 4.1.3.30 | - | -
OCOAT2r: 3-oxoacid CoA-transferase (Succinyl-CoA: 3-methylbutanoate) | 3-Methylbutanoic acid + Succinyl-CoA <=> Isovaleryl-CoA + Succinate | cytosol | - | k141_38_54 | -
MBCOAi: 3-Methylbutanoyl-CoA:(acceptor) 2,3-oxidoreductase | FAD + Isovaleryl-CoA <=> 3-Methylbut-2-enoyl-CoA + FADH2 | cytosol | 1.3.8.4, 1.3.8.7, 1.3.99.10 | k141_31_147 | -
PPCSCT: Propanoyl-CoA: succinate CoA-transferase | Propanoyl-CoA + Succinate => Propionate (n-C3:0) + Succinyl-CoA | cytosol | 2.8.3.1 | k141_38_54 | -
ACCOAL: Acetate-CoA ligase (ADP-forming) | ATP + CoA + Propionate (n-C3:0) => ADP + Phosphate + Propanoyl-CoA | cytosol | 6.2.1.13 | k141_56_97 | -
MCITS: 2-methylcitrate synthase | H2O + Oxaloacetate + Propanoyl-CoA => 2-Methylcitrate + CoA + H+ | cytosol | 2.3.3.5 | k141_66_80 | -
MCITD: 2-methylcitrate dehydratase | 2-Methylcitrate => Cis-2-Methylaconitate + H2O | cytosol | 4.2.1.79 | - | -
MICITDr: 2-methylisocitrate dehydratase | Cis-2-Methylaconitate + H2O <=> Methylisocitrate | cytosol | 4.2.1.99 | k141_66_78 | -
PTA2: Phosphate acetyltransferase | Phosphate + Propanoyl-CoA => CoA + Propanoyl phosphate | cytosol | 2.3.1.222, 2.3.1.8 | k141_26_47 or k141_66_160 | -
PPAKr: Propionate kinase | ADP + Propanoyl phosphate <=> ATP + Propionate (n-C3:0) | cytosol | 2.7.2.15 | k141_26_46 | -
MMM: Methylmalonyl-CoA mutase | Succinyl-CoA => (S)-Methylmalonyl-CoA | cytosol | - | k141_66_56 | -
MMCD: Methylmalonyl-CoA decarboxylase | H+ + (S)-Methylmalonyl-CoA => CO2 + Propanoyl-CoA | cytosol | 4.1.1.41, 4.1.1.9 | k141_31_45 | -
MME: Methylmalonyl-CoA epimerase | (R)-Methylmalonyl-CoA <=> (S)-Methylmalonyl-CoA | cytosol | 5.1.99.1 | k141_31_44 | -
MMM2: Methylmalonyl-CoA mutase | Succinyl-CoA => (R)-Methylmalonyl-CoA | cytosol | 5.4.99.2 | k141_66_56 or (k141_66_55 and k141_66_56) | -
ALCD19: Alcohol dehydrogenase (glycerol) | D-Glyceraldehyde + H+ + NADH <=> Glycerol + NAD+ | cytosol | 1.1.1.21, 1.1.1.72 | k141_22_87 or k141_24_5 | -
GLYCDx: Glycerol dehydrogenase | Glycerol + NAD+ => Dihydroxyacetone + H+ + NADH | cytosol | 1.1.1.6 | k141_24_5 | -
GLYK: Glycerol kinase | ATP + Glycerol => ADP + Glycerol 3-phosphate + H+ | cytosol | 2.7.1.30 | k141_16_12 | -
G3PT: Glycerol-3-phosphatase | Glycerol 3-phosphate + H2O => Glycerol + Phosphate | cytosol | 3.1.3.2, 3.1.3.21 | k141_61_228 | -
ALCD4: Alcohol dehydrogenase (butanol) | Butanol + NAD+ <=> Butanal + H+ + NADH | cytosol | 1.1.1.- | k141_22_87 or k141_24_5 | -
ALDD4: Aldehyde dehydrogenase (butanal, NAD) | Butanal + H2O + NAD+ => Butyrate (n-C4:0) + 2 H+ + NADH | cytosol | - | - | -
ALDD3y: Aldehyde dehydrogenase (propanal, NADP) | H2O + NADP+ + Propanal => 2 H+ + NADPH + Propionate (n-C3:0) | cytosol | - | k141_4_11 | -
ALTRH: Altronate hydrolase | D-Altronate => 2-Dehydro-3-deoxy-D-gluconate + H2O | cytosol | 4.2.1.7 | k141_68_60 | -
DDGLK: 2-dehydro-3-deoxygluconokinase | 2-Dehydro-3-deoxy-D-gluconate + ATP => 2-Dehydro-3-deoxy-D-gluconate 6-phosphate + ADP + H+ | cytosol | 2.7.1.178, 2.7.1.45 | k141_16_111 or k141_68_58 | -
ARABDI: L-fucose isomerase | D Arabinose <=> D-Ribulose | cytosol | 5.3.1.3 | k141_22_88 | -
ARAI: L-arabinose isomerase | L-Arabinose <=> L-Ribulose | cytosol | 5.3.1.4, 5.3.1.5 | k141_16_11 | -
RBK_L1: L-ribulokinase (L-ribulose) | ATP + L-Ribulose => ADP + H+ + L-Ribulose 5-phosphate | cytosol | 2.7.1.16 | k141_16_12 or k141_29_42 | -
RBP4E: L-ribulose-phosphate 4-epimerase | L-Ribulose 5-phosphate <=> D-Xylulose 5-phosphate | cytosol | 5.1.3.4 | k141_16_10 or k141_7_25 | -
CDGUNPD: 3,5-cyclic-nucleotide phosphodiesterase | Cyclic diguanosine monophosphate + H2O => 5-Phosphoguanylyl(3->5)guanosine + H+ | cytosol | - | k141_14_54 or k141_17_74 or k141_4_26 or k141_61_225 | -
DHEDAA: 2,4-dihydroxyhept-2-ene-1,7-dioic acid aldolase | 2,4-Dihydroxyhept-2-enedioate => Pyruvate + Succinic semialdehyde | cytosol | 4.1.2.52 | - | -
DKGLCNR1: 2,5-diketo-D-gluconate reductase | 2,5-diketo-D-gluconate + H+ + NADPH => 2-Dehydro-L-gulonate + NADP+ | cytosol | - | k141_27_10 or k141_27_12 or k141_27_8 | -
2DGULRGx: 2-Dehydro-L-gulonate reductase to gluconate (NADH) | 2-Dehydro-L-gulonate + H+ + NADH => D-Gluconate + NAD+ | cytosol | - | k141_54_55 | -
2DGULRGy: 2-Dehydro-L-gulonate reductase to gluconate (NADPH) | 2-Dehydro-L-gulonate + H+ + NADPH => D-Gluconate + NADP+ | cytosol | - | k141_54_55 | -
2DGULRx: 2-dehydro-L-gulonate reductase (NADH) | 2-Dehydro-L-gulonate + H+ + NADH => L-Idonate + NAD+ | cytosol | - | k141_54_55 | -
2DGULRy: 2-dehydro-L-gulonate reductase (NADPH) | 2-Dehydro-L-gulonate + H+ + NADPH => L-Idonate + NADP+ | cytosol | - | k141_54_55 | -
DKGLCNR2x: 2,5-diketo-D-gluconate reductase (NADH) | 2,5-diketo-D-gluconate + H+ + NADH => 5-Dehydro-D-gluconate + NAD+ | cytosol | - | k141_54_55 | -
DKGLCNR2y: 2,5-diketo-D-gluconate reductase (NADPH) | 2,5-diketo-D-gluconate + H+ + NADPH => 5-Dehydro-D-gluconate + NADP+ | cytosol | 1.1.1.215 | k141_54_55 | -
DRBK: Deoxyribokinase | ATP + Deoxyribose => 2-Deoxy-D-ribose 5-phosphate + ADP + H+ | cytosol | 2.7.1.15 | k141_31_121 | -
DRPA: Deoxyribose-phosphate aldolase | 2-Deoxy-D-ribose 5-phosphate => Acetaldehyde + Glyceraldehyde 3-phosphate | cytosol | 4.1.2.4 | k141_38_116 | -
ALDD2y: Aldehyde dehydrogenase (acetaldehyde, NADP) | Acetaldehyde + H2O + NADP+ => Acetate + 2 H+ + NADPH | cytosol | 1.2.1.-, 1.2.1.4, 1.2.1.5 | k141_27_2 or k141_4_11 or k141_5_10 | -
PPM2: Phosphopentomutase 2 (deoxyribose) | 2-Deoxy-D-ribose 1-phosphate <=> 2-Deoxy-D-ribose 5-phosphate | cytosol | 5.4.2.7 | k141_22_180 | -
DTARTD: D(-)-tartrate dehydratase | D-tartrate => H2O + Oxaloacetate | cytosol | 4.2.1.81 | k141_34_15 | -
DXYLTD: D-xylonate dehydratase | D-Xylonate <=> 2-dehydro-3-deoxy-D-arabinonate + H2O | cytosol | - | k141_66_72 | -
F1PP: D-fructose 1-phosphate phosphatase | D-Fructose 1-phosphate + H2O => D-Fructose + Phosphate | cytosol | - | k141_22_139 or k141_61_228 | -
FCI: L-fucose isomerase | L-Fucose <=> L-fuculose | cytosol | 5.3.1.3 | k141_22_88 | -
FCLK: L-fuculokinase | ATP + L-fuculose => ADP + L-Fuculose 1-phosphate + H+ | cytosol | 2.7.1.51 | k141_22_85 | -
FFSD: Beta-fructofuranosidase | H2O + Sucrose 6-phosphate => D-Fructose + D-Glucose 6-phosphate | cytosol | 3.2.1.26 | k141_31_123 | -
PGMT: Phosphoglucomutase | D-Glucose 1-phosphate <=> D-Glucose 6-phosphate | cytosol | 5.4.2.2, 5.4.2.5, 5.4.2.8 | k141_22_29 or k141_24_41 or k141_38_59 or k141_66_45 or k141_7_21 | -
TRE6PS: Alpha,alpha-trehalose-phosphate synthase (UDP-forming) | D-Glucose 6-phosphate + UDPglucose => H+ + Alpha,alpha'-Trehalose 6-phosphate + UDP | cytosol | 2.4.1.15 | k141_32_49 | -
TRE6PH: Trehalose-6-phosphate hydrolase | H2O + Alpha,alpha'-Trehalose 6-phosphate => D-Glucose 6-phosphate + D-Glucose | cytosol | 3.2.1.122, 3.2.1.93 | k141_31_50 or k141_41_9 or k141_47_87 | -
TRE6PP: Trehalose-phosphatase | H2O + Alpha,alpha'-Trehalose 6-phosphate => Phosphate + Trehalose | cytosol | 3.1.3.12 | k141_26_46 or k141_32_49 | -
MTI: Maltose trehalose isomerase | Trehalose <=> Maltose | cytosol | 5.4.99.16 | k141_47_87 | -
AMALT1: Amylomaltase (maltotriose) | Maltose + Maltotriose => D-Glucose + Maltotetraose | cytosol | 2.4.1.25 | k141_66_29 | -
AMALT2: Amylomaltase (maltotetraose) | Maltose + Maltotetraose => D-Glucose + Maltopentaose | cytosol | 2.4.1.25 | k141_66_29 | -
AMALT3: Amylomaltase (maltopentaose) | Maltose + Maltopentaose => D-Glucose + Maltohexaose | cytosol | 2.4.1.25 | k141_66_29 | -
AMALT4: Amylomaltase (maltohexaose) | Maltose + Maltohexaose => D-Glucose + Maltoheptaose | cytosol | 2.4.1.25 | k141_66_29 | -
MLTG5: Maltodextrin glucosidase (maltoheptaose) | H2O + Maltoheptaose => D-Glucose + Maltohexaose | cytosol | 3.2.1.20 | k141_38_23 or k141_47_87 | -
MLTG4: Maltodextrin glucosidase (maltohexaose) | H2O + Maltohexaose => D-Glucose + Maltopentaose | cytosol | 3.2.1.20 | k141_38_23 or k141_47_87 | -
MLTG3: Maltodextrin glucosidase (maltopentaose) | H2O + Maltopentaose => D-Glucose + Maltotetraose | cytosol | 3.2.1.20, 3.2.1.74 | k141_38_23 or k141_47_87 | -
MLTG2: Maltodextrin glucosidase (maltotetraose) | H2O + Maltotetraose => D-Glucose + Maltotriose | cytosol | - | k141_31_50 or k141_38_23 or k141_47_87 | -
MLTG1: Maltodextrin glucosidase (maltotriose) | H2O + Maltotriose => D-Glucose + Maltose | cytosol | 3.2.1.20 | k141_31_50 or k141_38_23 or k141_47_87 | -
MLTP1: Maltodextrin phosphorylase (maltopentaose) | Maltopentaose + Phosphate <=> D-Glucose 1-phosphate + Maltotetraose | cytosol | 2.4.1.1 | k141_15_61 | -
MLTP2: Maltodextrin phosphorylase (maltohexaose) | Maltohexaose + Phosphate <=> D-Glucose 1-phosphate + Maltopentaose | cytosol | 2.4.1.1 | k141_15_61 | -
MLTP3: Maltodextrin phosphorylase (maltoheptaose) | Maltoheptaose + Phosphate <=> D-Glucose 1-phosphate + Maltohexaose | cytosol | 2.4.1.1 | k141_15_61 | -
G2PPpp: Glycerol 2-phosphate phosphatase (periplasmic) | Glycerol 2-phosphate + H2O => Glycerol + Phosphate | periplasm | 3.1.3.19 | k141_26_35 | -
GALCTD: Galactarate dehydratase | D-Galactarate => 5-Dehydro-4-deoxy-D-glucarate + H2O | cytosol | 4.2.1.42 | k141_68_60 | -
GLCRAL: 5-dehydro-4-deoxyglucarate aldolase | 5-Dehydro-4-deoxy-D-glucarate => 2-Hydroxy-3-oxopropanoate + Pyruvate | cytosol | 4.1.2.20 | - | -
HPYRI: Hydroxypyruvate isomerase | Hydroxypyruvate <=> 2-Hydroxy-3-oxopropanoate | cytosol | 5.3.1.22 | - | -
GALCTND: Galactonate dehydratase | D-Galactonate => 2-Dehydro-3-deoxy-D-galactonate + H2O | cytosol | 4.2.1.140, 4.2.1.6 | - | -
DDGALK: 2-dehydro-3-deoxygalactonokinase | 2-Dehydro-3-deoxy-D-galactonate + ATP => 2-Dehydro-3-deoxy-D-galactonate 6-phosphate + ADP + H+ | cytosol | 2.7.1.178, 2.7.1.58 | - | -
GALM2pp: Aldose-1-epimerase | Beta D-Galactose => D-Galactose | periplasm | 5.1.3.3 | k141_16_7 or k141_64_33 | -
GALS3: A-galactosidase (melibiose) | H2O + Melibiose => D-Galactose + D-Glucose | cytosol | 3.2.1.22 | k141_31_104 or k141_38_23 or k141_50_46 | -
GALKr: Galactokinase | ATP + D-Galactose <=> ADP + Alpha-D-Galactose 1-phosphate + H+ | cytosol | 2.7.1.6 | k141_16_5 | -
GLTPD: Galactitol-1-phosphate dehydrogenase | Galactitol 1-phosphate + NAD+ <=> H+ + NADH + D-Tagatose 6-phosphate | cytosol | 1.1.1.251 | k141_61_272 | -
PFK_2: Phosphofructokinase | ATP + D-Tagatose 6-phosphate => ADP + H+ + D-Tagatose 1,6-biphosphate | cytosol | 2.7.1.11, 2.7.1.144, 2.7.1.56 | k141_22_134 or k141_66_84 | -
GUI2: Glucuronate isomerase (D-galacturonate) | D-Galacturonate <=> D-Tagaturonate | cytosol | 5.3.1.12 | k141_29_11 | -
TAGURr: Tagaturonate reductase | D-Altronate + NAD+ <=> H+ + NADH + D-Tagaturonate | cytosol | 1.1.1.58 | k141_29_9 | -
HPYRRx: Hydroxypyruvate reductase (NADH) | H+ + Hydroxypyruvate + NADH => (R)-Glycerate + NAD+ | cytosol | 1.1.1.26, 1.1.1.29, 1.1.1.81 | k141_24_64 or k141_54_55 or k141_62_41 | -
HPYRRy: Hydroxypyruvate reductase (NADPH) | H+ + Hydroxypyruvate + NADPH => (R)-Glycerate + NADP+ | cytosol | 1.1.1.79, 1.1.1.81 | k141_54_55 | -
LACZ: B-galactosidase | H2O + Lactose => D-Galactose + D-Glucose | cytosol | 3.2.1.108, 3.2.1.23 | k141_50_252 or k141_64_54 | -
LACZpp: B-galactosidase | H2O + Lactose => D-Galactose + D-Glucose | periplasm | 3.2.1.108, 3.2.1.23 | k141_64_54 | -
LYXI: Lyxose isomerase | L-Lyxose => L-Xylulose | cytosol | 5.3.1.- | k141_56_62 | -
XYLK2: L-xylulokinase | ATP + L-Xylulose => ADP + H+ + L-Xylulose 5-phosphate | cytosol | 2.7.1.53 | k141_16_12 | -
X5PL3E: L-xylulose 5-phosphate 3-epimerase | L-Xylulose 5-phosphate => L-Ribulose 5-phosphate | cytosol | 5.-.-.-, 5.1.3.22 | - | -
MALDDH: Malate decarboxylating oxidoreductase (decarboxylating) | D-Malate + NAD+ => CO2 + NADH + Pyruvate | cytosol | 1.1.1.83 | k141_60_6 | -
MANAO: Mannonate oxidoreductase | D-Mannonate + NAD+ <=> D-Fructuronate + H+ + NADH | cytosol | 1.1.1.57 | - | -
GUI1: Glucuronate isomerase (D-glucuronate) | D-Glucuronate <=> D-Fructuronate | cytosol | 5.3.1.12 | k141_29_11 | -
MANPGH: 2-O-alpha-mannosyl-6-phosphate-D-glycerate hydrolase | H2O + 2(alpha-D-Mannosyl-6-phosphate)-D-glycerate => (R)-Glycerate + D-Mannose 6-phosphate | cytosol | 3.2.1.170 | k141_9_99 | -
MN6PP: Mannose 6-phosphate phosphatase | H2O + D-Mannose 6-phosphate => D-Mannose + Phosphate | cytosol | - | k141_22_139 or k141_61_228 | -
HEX4: Hexokinase (D-mannose:ATP) | ATP + D-Mannose => ADP + H+ + D-Mannose 6-phosphate | cytosol | 2.7.1.1, 2.7.1.7 | k141_54_3 | -
PMANM: Phosphomannomutase | D-Mannose 1-phosphate <=> D-Mannose 6-phosphate | cytosol | 5.4.2.8 | k141_24_41 or k141_35_45 or k141_38_59 or k141_7_21 | -
METGLCUR: 1-O-Methyl-Beta-D-glucuronidase | H2O + 1-O-methyl-Beta-D-glucuronate => D-Glucuronate + Methanol | cytosol | - | k141_24_108 | -
ALCD1: Alcohol dehydrogenase (methanol) | Methanol + NAD+ <=> Formaldehyde + H+ + NADH | cytosol | 1.1.1.244 | k141_24_5 or k141_39_71 or k141_65_7 | -
MNNH: D-mannonate hydrolyase | D-Mannonate => 2-Dehydro-3-deoxy-D-gluconate + H2O | cytosol | 4.2.1.8 | k141_27_1 | -
OBTFL: 2-Oxobutanoate formate lyase | 2-Oxobutanoate + CoA => Formate + Propanoyl-CoA | cytosol | 2.3.1.54 | k141_19_27 or (k141_19_26 and k141_19_27) | -
PGLYCP: Phosphoglycolate phosphatase | 2-Phosphoglycolate + H2O => Glycolate + Phosphate | cytosol | 3.1.3.18 | k141_15_41 or k141_61_140 or k141_61_247 or k141_67_23 | -
PPDOy: Propane-1,2-diol:NADP+ 1-oxidoreductase | H+ + D-Lactaldehyde + NADPH => (R)-Propane-1,2-diol + NADP+ | cytosol | 1.1.1 | k141_27_10 or k141_27_12 | -
PPM: Phosphopentomutase | Alpha-D-Ribose 1-phosphate <=> Alpha-D-Ribose 5-phosphate | cytosol | 5.4.2.2, 5.4.2.7 | k141_22_180 or k141_24_41 or k141_38_59 or k141_7_21 | -
R5PP: Ribose 5-phosphate phosphatase | H2O + Alpha-D-Ribose 5-phosphate => Phosphate + D-Ribose | cytosol | - | k141_22_139 or k141_61_228 | -
RBK: Ribokinase | ATP + D-Ribose => ADP + H+ + Alpha-D-Ribose 5-phosphate | cytosol | 2.7.1.15 | k141_31_121 | -
R5PPpp: Ribose 5-phosphate phosphatase | H2O + Alpha-D-Ribose 5-phosphate => Phosphate + D-Ribose | periplasm | - | k141_26_35 | -
RMI: L-rhamnose isomerase | L-Rhamnose <=> L-Rhamnulose | cytosol | 5.3.1.14 | k141_56_62 | -
RMK: Rhamnulokinase | ATP + L-Rhamnulose => ADP + H+ + L-Rhamnulose 1-phosphate | cytosol | 2.7.1.5 | k141_56_63 | -
SUCR: Sucrose hydrolyzing enzyme | H2O + Sucrose => D-Fructose + D-Glucose | cytosol | 2.4.1.10, 2.4.1.4, 2.4.1.9, 3.2.1.10, 3.2.1.20, 3.2.1.26, 3.2.1.48 | k141_31_123 or k141_47_87 | -
TAUDO: Taurine dioxygenase | 2-Oxoglutarate + O2 + Taurine => Aminoacetaldehyde + CO2 + H+ + Sulfite + Succinate | cytosol | 1.14.11.17 | - | -
UDPG4E: UDPglucose 4-epimerase | UDPglucose <=> UDPgalactose | cytosol | 5.1.3.2 | k141_17_75 or k141_35_33 or k141_58_61 or k141_59_23 or k141_9_64 | -
VCOAD: Acyl-CoA dehydrogenase (pentanoyl-CoA) | FAD + Pentanoyl-CoA <=> FADH2 + Pent-2-enoyl-CoA | cytosol | - | k141_31_147 | -
XYLI1: Xylose isomerase | D-Xylose <=> D-Xylulose | cytosol | 5.3.1.5 | k141_29_41 | -
XYLK: Xylulokinase | ATP + D-Xylulose => ADP + H+ + D-Xylulose 5-phosphate | cytosol | 2.7.1.17 | k141_16_12 or k141_29_42 | -
PACCOAL: Phenylacetate-CoA ligase | ATP + CoA + Phenylacetic acid => AMP + Phenylacetyl-CoA + Diphosphate | cytosol | 6.2.1.30 | k141_15_19 | -
PACOAT: Phenylacetyl-CoA thioesterase | H2O + Phenylacetyl-CoA => CoA + H+ + Phenylacetic acid | cytosol | - | - | -

Genes: k141_4_11, k141_54_55, k141_38_94, k141_31_50, k141_56_97, k141_26_103, k141_5_51, k141_24_5, k141_39_71, k141_65_7, k141_22_87, k141_27_2, k141_5_10, k141_26_35, k141_68_60, k141_66_29, k141_38_60, k141_49_54, k141_54_3, k141_56_6, k141_22_88, k141_16_11, k141_14_54, k141_17_74, k141_4_26, k141_61_225, k141_16_111, k141_68_58, k141_64_12, k141_58_26, k141_27_10, k141_27_12, k141_27_8, k141_31_121, k141_38_116, k141_34_15, k141_66_72, k141_22_139, k141_61_228, k141_22_85, k141_16_10, k141_22_86, k141_31_123, k141_66_48, k141_61_232, k141_16_5, k141_16_7, k141_64_33, k141_31_104, k141_38_23, k141_50_46, k141_61_272, k141_16_12, k141_29_11, k141_50_103, k141_5_50, k141_24_64, k141_62_41, k141_50_252, k141_64_54, k141_56_62, k141_60_6, k141_16_2, k141_35_45, k141_50_29, k141_9_99, k141_31_147, k141_66_80, k141_24_108, k141_66_78, k141_47_87, k141_15_61, k141_31_45, k141_31_44, k141_66_56, k141_66_55, k141_27_1, k141_19_27, k141_19_26, k141_38_54, k141_15_19, k141_22_134, k141_66_84, k141_15_41, k141_61_140, k141_61_247, k141_67_23, k141_22_29, k141_24_41, k141_38_59, k141_66_45, k141_7_21, k141_26_46, k141_22_180, k141_26_47, k141_66_160, k141_29_42, k141_7_25, k141_56_63, k141_56_60, k141_29_9, k141_31_51, k141_41_9, k141_32_49, k141_17_75, k141_35_33, k141_58_61, k141_59_23, k141_9_64, k141_29_41